AGORA2 Fusobacterium nucleatum subsp animalis D11: Histidine metabolism
Organism: Fusobacterium nucleatum subsp animalis D11
5 reactions and 5 genes.

reaction | equation | compartment | EC | gene rule | PMID
Histidase | L-histidine -> Ammonium + Urocanate | cytosol | 4.3.1.3 | 556264.3.peg.965 | -
Urocanase | Water + Urocanate -> 4-Imidazolone-5-propanoate | cytosol | 4.2.1.49 | 556264.3.peg.966 | -
Imidazolonepropionase | 4-Imidazolone-5-propanoate + Water -> N-Formimidoyl-L-glutamate + proton | cytosol | 3.5.2.7 | 556264.3.peg.1403 | -
formimidoylglutamase | N-Formimidoyl-L-glutamate + Water + proton -> Formamide + L-glutamate | cytosol | 3.5.3.8 | 556264.3.peg.72 | -
histidinol-phosphatase | Water + L-Histidinol phosphate -> L-Histidinol + hydrogenphosphate | cytosol | 3.1.3.15 | 556264.3.1026_11.peg | -